SRR9220611.asm1 (Gibbons-Lab/2021_microbiome_course_data): Valine, leucine, and isoleucine metabolism
Organism: an organism or community that the file does not name
21 reactions and 29 genes.
The model file names no subsystems; reactions are grouped by the subsystem or pathway that their identifiers have in BiGG, VMH, KEGG or MetaCyc, so a group may be only a fragment of its pathway.

1. L 3 aminoisobutyrate transaminase (3AIBT2)
   L-Alanine + (S)-Methylmalonate semialdehyde <-> L-3-Amino-isobutanoate + Pyruvate  (cytosol)
   Genes: k141_18_81

2. 2-aceto-2-hydroxybutanoate synthase (ACHBS), EC 2.2.1.6
   2-Oxobutanoate + H+ + Pyruvate -> (S)-2-Aceto-2-hydroxybutanoate + CO2  (cytosol)
   Genes: k141_105_77 or k141_19_29 or k141_79_252 or k141_79_253 or (k141_105_77 and k141_79_253) or (k141_19_28 and k141_19_29) or (k141_19_29 and k141_79_253) or (k141_23_12 and k141_79_253) or (k141_62_84 and k141_62_85) or (k141_79_252 and k141_79_253)

3. Ketol-acid reductoisomerase (2-Acetolactate) (KARA2), EC 1.1.1.86
   (S)-2-Aceto-2-hydroxybutanoate + H+ + NADPH <-> (R)-2,3-Dihydroxy-3-methylpentanoate + NADP+  (cytosol)
   Genes: k141_19_23

4. Dihydroxy-acid dehydratase (2,3-dihydroxy-3-methylpentanoate) (DHAD2), EC 4.2.1.9
   (R)-2,3-Dihydroxy-3-methylpentanoate -> (S)-3-Methyl-2-oxopentanoate + H2O  (cytosol)
   Genes: k141_19_26 or k141_29_118

5. Isoleucine transaminase (ILETA), EC 2.6.1.42
   2-Oxoglutarate + L-Isoleucine <-> (S)-3-Methyl-2-oxopentanoate + L-Glutamate  (cytosol)
   Genes: k141_19_27 or k141_81_70

6. Leucine transaminase (LEUTA), EC 2.6.1.42, 2.6.1.6, 2.6.1.67
   2-Oxoglutarate + L-Leucine <-> 4-Methyl-2-oxopentanoate + L-Glutamate  (cytosol)
   Genes: k141_19_27 or k141_81_70

7. Leucine transaminase (irreversible) (LEUTAi), EC 2.6.1.42, 2.6.1.6, 2.6.1.67
   4-Methyl-2-oxopentanoate + L-Glutamate -> 2-Oxoglutarate + L-Leucine  (cytosol)
   Genes: k141_19_27 or k141_52_112

8. Valine transaminase (VALTA), EC 2.6.1.42, 2.6.1.6
   2-Oxoglutarate + L-Valine <-> 3-Methyl-2-oxobutanoate + L-Glutamate  (cytosol)
   Genes: k141_19_27 or k141_81_70

9. 2-isopropylmalate synthase (IPPS), EC 2.3.3.13
   3-Methyl-2-oxobutanoate + Acetyl-CoA + H2O -> 3-Carboxy-3-hydroxy-4-methylpentanoate + CoA + H+  (cytosol)
   Genes: k141_79_250

10. 2-isopropylmalate hydratase (IPPMIb), EC 4.2.1.33
   2-Isopropylmaleate + H2O <-> 3-Carboxy-3-hydroxy-4-methylpentanoate  (cytosol)
   Genes: k141_79_247 or k141_79_248 or (k141_79_247 and k141_79_248)

11. Valine-pyruvate aminotransferase (VPAMTr), EC 2.6.1.66
   3-Methyl-2-oxobutanoate + L-Alanine <-> Pyruvate + L-Valine  (cytosol)
   Genes: k141_83_120

12. Acetolactate synthase (ACLS), EC 2.2.1.6
   H+ + 2 Pyruvate -> (S)-2-Acetolactate + CO2  (cytosol)
   Genes: k141_105_77 or k141_19_25 or k141_19_29 or k141_79_252 or k141_79_253 or (k141_19_28 and k141_19_29) or (k141_19_29 and k141_79_253) or (k141_23_12 and k141_79_253) or (k141_62_84 and k141_62_85) or (k141_79_252 and k141_79_253)

13. Ketol-acid reductoisomerase (2,3-dihydroxy-3-methylbutanoate) (KARA1), EC 1.1.1.383, 1.1.1.86
   (R)-2,3-Dihydroxy-3-methylbutanoate + NADP+ <-> (S)-2-Acetolactate + H+ + NADPH  (cytosol)
   Genes: k141_19_23

14. Dihydroxy-acid dehydratase (2,3-dihydroxy-3-methylbutanoate) (DHAD1), EC 4.2.1.9
   (R)-2,3-Dihydroxy-3-methylbutanoate -> 3-Methyl-2-oxobutanoate + H2O  (cytosol)
   Genes: k141_19_26 or k141_29_118

15. IBHH
   2 methylbutyraldehyde + NADH <-> H+ + Isobutanol + NAD+  (cytosol)
   Genes: k141_83_102 or k141_97_74

16. 3-isopropylmalate dehydrogenase (IPMD), EC 1.1.1.85
   3-Carboxy-2-hydroxy-4-methylpentanoate + NAD+ -> 3-Carboxy-4-methyl-2-oxopentanoate + H+ + NADH  (cytosol)
   Genes: k141_29_172 or k141_79_249 or k141_81_110

17. 2-Oxo-4-methyl-3-carboxypentanoate decarboxylation (OMCDC), EC 1.1.1.85
   3-Carboxy-4-methyl-2-oxopentanoate + H+ -> 4-Methyl-2-oxopentanoate + CO2  (cytosol)
   Genes: k141_79_249 or k141_81_110 (can also be spontaneous)

18. 3-isopropylmalate dehydratase (IPPMIa), EC 4.2.1.33
   3-Carboxy-2-hydroxy-4-methylpentanoate <-> 2-Isopropylmaleate + H2O  (cytosol)
   Genes: k141_79_247 or k141_79_248 or (k141_79_247 and k141_79_248)

19. Isovaleryl CoA synthetase (IVCS)
   3-Methylbutanoic acid + ATP + CoA -> AMP + Isovaleryl-CoA + Diphosphate  (cytosol)
   Genes: k141_29_268

20. L-threonine deaminase (THRD_L), EC 4.3.1.19
   L-Threonine -> 2-Oxobutanoate + Ammonium  (cytosol)
   Genes: k141_19_25 or k141_29_158 or k141_71_12 or k141_71_371 or k141_79_252 or k141_79_253

21. Isoleucine biosynthesi step i (ilvg)
   2-Oxobutanoate + Hydroxy ethyl Thiamin diphosphate -> (S)-2-Aceto-2-hydroxybutanoate + Thiamine diphosphate  (cytosol)
   Genes: (k141_19_28 and k141_19_29) or (k141_62_84 and k141_62_85) or (k141_79_252 and k141_79_253)

Genes: k141_18_81, k141_105_77, k141_19_29, k141_79_252, k141_79_253, k141_19_28, k141_23_12, k141_62_84, k141_62_85, k141_19_25, k141_19_26, k141_29_118, k141_83_102, k141_97_74, k141_19_27, k141_81_70, k141_29_172, k141_79_249, k141_81_110, k141_79_247, k141_79_248, k141_79_250, k141_29_268, k141_19_23, k141_52_112, k141_29_158, k141_71_12, k141_71_371, k141_83_120